One subsystem of PlantCoreMetabolism v1.3.0 (NAMlab/PlantEd), a genome-scale metabolic model of an organism or community that the file does not name: 3 reactions.

reaction | equation | compartment | EC | gene rule | PMID
CHORISMATEMUT-RXN:Chorismate mutase | CHORISMATE => PREPHENATE | plastid | 5.4.99.5 | - | -
CHORISMATEMUT-RXN:Chorismate mutase | CHORISMATE => PREPHENATE | plastid | 5.4.99.5 | - | -
CHORISMATEMUT-RXN:Chorismate mutase | CHORISMATE => PREPHENATE | plastid | 5.4.99.5 | - | -

Subsystem: phenylalaninebiosynthesisI, phenylalaninebiosynthesisII, tyrosinebiosynthesisI, tyrosinebiosynthesisII, tyrosinebiosynthesisIII